Model Exported from COBRA Toolbox (emilpaulitz/PCM): Alanine, aspartate and glutamate metabolism
Organism: an organism or community that the file does not name
39 reactions and 17 genes.

reaction | equation | compartment | EC | gene rule | PMID
R01083_EXP_1: N6-(1,2-dicarboxyethyl)AMP AMP-lyase (fumarate-forming) | adenylo-succinate + 1.83548 prot_G00081 → Adenosine 5-monophosphate + Fumarate | chloroplast | 4.3.2.2 | ATBla_1_1G41400 | -
R01086_REV: 2-(Nomega-L-arginino)succinate arginine-lyase (fumarate-forming) (reversible) | L-Arginine + 2 H+, proton + Fumarate + 0.00457452 prot_G01464 → N-(L-Arginino)succinate | chloroplast | 4.3.2.1 | ATBla_1_5G19280 | -
R01086: 2-(Nomega-L-arginino)succinate arginine-lyase (fumarate-forming) | N-(L-Arginino)succinate + 0.00457452 prot_G01464 → L-Arginine + 2 H+, proton + Fumarate | chloroplast | 4.3.2.1 | ATBla_1_5G19280 | -
R00093: L-glutamate:NAD+ oxidoreductase (transaminating) | NADH + alpha-Ketoglutarate, 2-Oxoglutarate + Glutamine + H+, proton + 0.801508 prot_G01282 → 2 Glutamate + NAD+ | chloroplast | 1.4.1.14 | ATBla_1_5G52220 | -
R00243: L-glutamate:NAD+ oxidoreductase (deaminating) | H2O, water + Glutamate + NAD+ + 0.414779 prot_Q9LV03 → NADH + alpha-Ketoglutarate, 2-Oxoglutarate + H+, proton + Ammonia | chloroplast | 1.4.1.14, 1.4.1.2, 1.4.1.3 | At5g53460 | -
R00114: L-glutamate:NADP+ oxidoreductase (transaminating) | NADPH + alpha-Ketoglutarate, 2-Oxoglutarate + Glutamine + H+, proton + 1.33903 prot_G01282 → NADP+ + 2 Glutamate | chloroplast | 1.4.1.13 | ATBla_1_5G52220 | -
R00248: L-glutamate:NADP+ oxidoreductase (deaminating) | H2O, water + NADP+ + Glutamate + 0.44804 prot_standard → NADPH + alpha-Ketoglutarate, 2-Oxoglutarate + H+, proton + Ammonia | chloroplast | 1.4.1.13, 1.4.1.3, 1.4.1.4 | - | -
R00243_REV: L-glutamate:NAD+ oxidoreductase (deaminating) (reversible) | NADH + alpha-Ketoglutarate, 2-Oxoglutarate + H+, proton + Ammonia + 0.168154 prot_Q9LV03 → H2O, water + Glutamate + NAD+ | chloroplast | 1.4.1.14, 1.4.1.2, 1.4.1.3 | At5g53460 | -
R00149: carbon-dioxide:ammonia ligase (ADP-forming,carbamate-phosphorylating) | H2O, water + 2 Adenosine 5-triphosphate + CO2, carbon dioxide + Ammonia + 6.30003 prot_Q42601 → 2 Adenosine 5-diphosphate + Orthophosphate + 3 H+, proton + Carbamoyl phosphate | chloroplast | 6.3.4.16 | At1g29900 | -
R00248_REV: L-glutamate:NADP+ oxidoreductase (deaminating) (reversible) | NADPH + alpha-Ketoglutarate, 2-Oxoglutarate + H+, proton + Ammonia + 0.44804 prot_standard → H2O, water + NADP+ + Glutamate | chloroplast | 1.4.1.13, 1.4.1.3, 1.4.1.4 | - | -
R00256_EXP_1: L-glutamine amidohydrolase | H2O, water + Glutamine + 2.9523 prot_G00474 → Glutamate + Ammonia | chloroplast | 1.4.7.1, 2.6.1.85, 6.3.4.2, 6.3.5.5 | ATBla_1_2G28310 | -
R00261: L-glutamate 1-carboxy-lyase (4-aminobutanoate-forming) | Glutamate + H+, proton + 0.44804 prot_standard → 4-Aminobutanoate + CO2, carbon dioxide | chloroplast | 4.1.1.15 | - | -
R01648: 4-aminobutanoate:2-oxoglutarate aminotransferase | alpha-Ketoglutarate, 2-Oxoglutarate + H+, proton + 4-Aminobutanoate + 0.44804 prot_standard → Glutamate + Succinate semialdehyde | chloroplast | 2.6.1.19 | - | -
R00355_REV_EXP_1: L-Aspartate:2-oxoglutarate aminotransferase (reversible) | Glutamate + Oxaloacetate + 0.0205236 prot_G00554 → alpha-Ketoglutarate, 2-Oxoglutarate + Aspartate | chloroplast | 2.6.1.1 | ATBla_1_2G22170 | -
R00355_EXP_1: L-Aspartate:2-oxoglutarate aminotransferase | alpha-Ketoglutarate, 2-Oxoglutarate + Aspartate + 0.0205236 prot_G00554 → Glutamate + Oxaloacetate | chloroplast | 2.6.1.1 | ATBla_1_2G22170 | -
R00355_REV_EXP_2: L-Aspartate:2-oxoglutarate aminotransferase (reversible) | Glutamate + Oxaloacetate + 0.0206248 prot_G01176 → alpha-Ketoglutarate, 2-Oxoglutarate + Aspartate | chloroplast | 2.6.1.1 | ATBla_1_4G38830 | -
R00355_EXP_2: L-Aspartate:2-oxoglutarate aminotransferase | alpha-Ketoglutarate, 2-Oxoglutarate + Aspartate + 0.0206248 prot_G01176 → Glutamate + Oxaloacetate | chloroplast | 2.6.1.1 | ATBla_1_4G38830 | -
R01072_EXP_1: 5-phosphoribosylamine:diphosphate phospho-alpha-D-ribosyltransferase (glutamate-amidating) | Diphosphate, Pyrophosphate + Glutamate + 5-phospho-beta-D-ribosylaminium + 0.00689036 prot_G00526 → H2O, water + Glutamine + 5-Phosphoribosyl 1-pyrophosphate | chloroplast | 2.4.2.14 | ATBla_1_2G16860 | -
R00256_EXP_2: L-glutamine amidohydrolase | H2O, water + Glutamine + 5.08203 prot_G00470 → Glutamate + Ammonia | chloroplast | 1.4.7.1, 2.6.1.85, 6.3.4.2, 6.3.5.5 | ATBla_1_2G40390 | -
R01072_EXP_2: 5-phosphoribosylamine:diphosphate phospho-alpha-D-ribosyltransferase (glutamate-amidating) | Diphosphate, Pyrophosphate + Glutamate + 5-phospho-beta-D-ribosylaminium + 0.00679554 prot_G01041 → H2O, water + Glutamine + 5-Phosphoribosyl 1-pyrophosphate | chloroplast | 2.4.2.14 | ATBla_1_4G41720 | -
R00256_EXP_3: L-glutamine amidohydrolase | H2O, water + Glutamine + 5.05549 prot_G01511 → Glutamate + Ammonia | chloroplast | 1.4.7.1, 2.6.1.85, 6.3.4.2, 6.3.5.5 | ATBla_1_5G13020 | -
R01072_EXP_3: 5-phosphoribosylamine:diphosphate phospho-alpha-D-ribosyltransferase (glutamate-amidating) | Diphosphate, Pyrophosphate + Glutamate + 5-phospho-beta-D-ribosylaminium + 0.00623544 prot_G01122 → H2O, water + Glutamine + 5-Phosphoribosyl 1-pyrophosphate | chloroplast | 2.4.2.14 | ATBla_1_4G45740 | -
R00256_EXP_4: L-glutamine amidohydrolase | H2O, water + Glutamine + 6.92661 prot_G01282 → Glutamate + Ammonia | chloroplast | 1.4.7.1, 2.6.1.85, 6.3.4.2, 6.3.5.5 | ATBla_1_5G52220 | -
R01648_REV: 4-aminobutanoate:2-oxoglutarate aminotransferase (reversible) | Glutamate + Succinate semialdehyde + 0.44804 prot_standard → alpha-Ketoglutarate, 2-Oxoglutarate + H+, proton + 4-Aminobutanoate | chloroplast | 2.6.1.19 | - | -
R00269: 2-oxoglutaramate amidohydrolase | H2O, water + 2-Oxoglutaramate + 0.0577463 prot_Q8RUF8 → alpha-Ketoglutarate, 2-Oxoglutarate + H+, proton + Ammonia | chloroplast | 3.5.1.111, 3.5.1.3 | At5g12040 | -
R00348: 2-oxosuccinamate amidohydrolase | H2O, water + 2-Oxosuccinamate + 9.74155 prot_Q8RUF8 → Oxaloacetate + H+, proton + Ammonia | chloroplast | 3.5.1.3 | At5g12040 | -
R00400_EXP_1: Asp aminotransferase | Oxaloacetate + L-Alanine + 0.0917267 prot_G00554 → Pyruvate + Aspartate | chloroplast | 2.6.1.12 | ATBla_1_2G22170 | -
R00400_REV_EXP_1: Asp aminotransferase (reversible) | Pyruvate + Aspartate + 0.16866 prot_G00554 → Oxaloacetate + L-Alanine | chloroplast | 2.6.1.12 | ATBla_1_2G22170 | -
R00400_EXP_2: Asp aminotransferase | Oxaloacetate + L-Alanine + 0.00607673 prot_G01176 → Pyruvate + Aspartate | chloroplast | 2.6.1.12 | ATBla_1_4G38830 | -
R00400_REV_EXP_2: Asp aminotransferase (reversible) | Pyruvate + Aspartate + 0.0139394 prot_G01176 → Oxaloacetate + L-Alanine | chloroplast | 2.6.1.12 | ATBla_1_4G38830 | -
R00357: L-Aspartic acid:oxygen oxidoreductase (deaminating) | H2O, water + O2, oxygen + Aspartate + 1.56284 prot_G01342 → Hydrogen peroxide + Oxaloacetate + Ammonia | chloroplast | 1.4.3.16 | ATBla_1_5G22680 | -
R00578: L-aspartate:L-glutamine amido-ligase (AMP-forming) | H2O, water + Adenosine 5-triphosphate + Aspartate + Glutamine + 0.44804 prot_standard → Adenosine 5-monophosphate + Diphosphate, Pyrophosphate + Glutamate + H+, proton + L-Asparagine | chloroplast | 6.3.5.4 | - | -
R00485: L-asparagine amidohydrolase | H2O, water + L-Asparagine + 0.44804 prot_standard → Aspartate + Ammonia | chloroplast | 3.5.1.1, 3.5.1.38, 3.5.5.4 | - | -
R01954: L-Citrulline:L-aspartate ligase (AMP-forming) | Adenosine 5-triphosphate + Aspartate + L-Citrulline + 0.723137 prot_G00962 → Adenosine 5-monophosphate + Diphosphate, Pyrophosphate + N-(L-Arginino)succinate | chloroplast | 6.3.4.5 | ATBla_1_4G31680 | -
R00713: succinate-semialdehyde:NAD+ oxidoreductase | H2O, water + Succinate semialdehyde + NAD+ + 0.44804 prot_standard → NADH + Succinate + H+, proton | chloroplast | 1.2.1.16, 1.2.1.24 | - | -
R01072_REV_EXP_1: 5-phosphoribosylamine:diphosphate phospho-alpha-D-ribosyltransferase (glutamate-amidating) (reversible) | H2O, water + Glutamine + 5-Phosphoribosyl 1-pyrophosphate + 0.00689036 prot_G00526 → Diphosphate, Pyrophosphate + Glutamate + 5-phospho-beta-D-ribosylaminium | chloroplast | 2.4.2.14 | ATBla_1_2G16860 | -
R01072_REV_EXP_2: 5-phosphoribosylamine:diphosphate phospho-alpha-D-ribosyltransferase (glutamate-amidating) (reversible) | H2O, water + Glutamine + 5-Phosphoribosyl 1-pyrophosphate + 0.00679554 prot_G01041 → Diphosphate, Pyrophosphate + Glutamate + 5-phospho-beta-D-ribosylaminium | chloroplast | 2.4.2.14 | ATBla_1_4G41720 | -
R01072_REV_EXP_3: 5-phosphoribosylamine:diphosphate phospho-alpha-D-ribosyltransferase (glutamate-amidating) (reversible) | H2O, water + Glutamine + 5-Phosphoribosyl 1-pyrophosphate + 0.00623544 prot_G01122 → Diphosphate, Pyrophosphate + Glutamate + 5-phospho-beta-D-ribosylaminium | chloroplast | 2.4.2.14 | ATBla_1_4G45740 | -
R01083_EXP_2: N6-(1,2-dicarboxyethyl)AMP AMP-lyase (fumarate-forming) | adenylo-succinate + 1.85363 prot_G01068 → Adenosine 5-monophosphate + Fumarate | chloroplast | 4.3.2.2 | ATBla_1_4G25630 | -